blankName (QuantitativeBiology/ai-hackathon-humangem): Butanoate metabolism
Organism: Homo sapiens
9 reactions and 18 genes.

1. 2-Hydroxyglutarate:(acceptor) 2-oxidoreductase (MAR00718), EC 1.1.99.2
   AKG + FADH2 => 2-hydroxyglutarate + FAD  (cytosol)
   Genes: L2HGDH

2. MAR00719, EC 1.1.1.95
   AKG + H+ + NADH => 2-hydroxyglutarate + NAD+  (cytosol)
   Genes: PHGDH

3. Acetoacetate:CoA ligase (AMP-forming) (MAR01436), EC 6.2.1.16
   acetoacetate + ATP + CoA => acetoacetyl-CoA + AMP + PPi  (cytosol)
   Genes: AACS
   Evidence: PMID 4073493

4. acetyl-CoA:acetyl-CoA C-acetyltransferase (MAR01434), EC 2.3.1.9
   acetoacetyl-CoA + CoA <=> 2 acetyl-CoA  (cytosol)
   Genes: ACAT2
   Evidence: PMID 10064897, 10806397, 1121274, 11330060, 15733928, 1679347, 16927236, 17236799, 1735445, 1979337, 3194209, 6131897, 6378901, 7911016, 8241273

5. butanoyl-CoA:electron-transfer flavoprotein 2,3-oxidoreductase (MAR03163), EC 1.3.99.3
   butyryl-CoA + FAD => crotonyl-CoA + FADH2  (mitochondria)
   Genes: ACADM or ACADS or ACAD8 or ACAD9 or ACADSB or ACAD11
   Evidence: PMID 13295225, 3597357

6. (3R)-3-hydroxybutanoyl-CoA hydro-lyase (MAR07709), EC 4.2.1.55
   (R)-3-hydroxybutanoyl-CoA <=> crotonyl-CoA + H2O  (mitochondria)
   Genes: ECHDC2

7. (R)-3-Hydroxybutanoate:NAD+ oxidoreductase (MAR04461), EC 1.1.1.30
   (R)-3-hydroxybutanoate + NAD+ <=> acetoacetate + H+ + NADH  (mitochondria)
   Genes: BDH1 or BDH2
   Evidence: PMID 1639787, 3355176, 3705199, 475768, 719045, 7686368, 8608144, 8679568

8. acetyl-CoA:acetoacetyl-CoA C-acetyltransferase (thioester-hydrolysing, carboxymethyl-forming) (MAR04604), EC 2.3.3.10
   acetoacetyl-CoA + acetyl-CoA + H2O => CoA + H+ + HMG-CoA  (peroxisome)
   Genes: HMGCS1
   Evidence: PMID 11087424, 11108725, 1358203, 7893153

9. 2-hydroxybutyrate:NAD+ oxidoreductase (MAR05351), EC 1.1.1.27
   2-hydroxybutyrate + NAD+ <=> 2-oxobutyrate + H+ + NADH  (cytosol)
   Genes: LDHB or LDHC or LDHAL6A or LDHAL6B